One subsystem of SRR9221904.asm1 (Gibbons-Lab/2021_microbiome_course_data), a genome-scale metabolic model of an organism or community that the file does not name: 13 reactions and 1 gene.
The model file names no subsystems; reactions are grouped by the subsystem or pathway that their identifiers have in BiGG, VMH, KEGG or MetaCyc, so a group may be only a fragment of its pathway.

1. Aminopeptidase  Ala His
   L alaninylhistidine + H2O -> L-Alanine + L-Histidine  (cytosol)
   Genes: k79_78_46

2. Aminopeptidase  Ala Leu
   L alaninylleucine + H2O -> L-Alanine + L-Leucine  (cytosol)
   Genes: k79_78_46

3. Hydrolysis of Leucylleucine in the small intestine for cellular uptake, EC 3.4.13
   H2O + Leucylleucine <-> 2 L-Leucine  (cytosol)
   Genes: k79_78_46
   MetaNetX MNXR101050

4. Aminopeptidase  Ala Thr
   L alaninylthreonine + H2O -> L-Alanine + L-Threonine  (cytosol)
   Genes: k79_78_46

5. Aminopeptidase  Ala Trp
   L alaninyltryptophan + H2O -> L-Alanine + L-Tryptophan  (cytosol)
   Genes: k79_78_46

6. Aminopeptidase  Gly Gln
   L glycinylglutamine + H2O -> L-Glutamine + Glycine  (cytosol)
   Genes: k79_78_46

7. Aminopeptidase  Gly Glu
   L glycinylglutamate + H2O -> L-Glutamate + Glycine  (cytosol)
   Genes: k79_78_46

8. Aminopeptidase  Gly Met
   L Glycinylmethionine + H2O -> Glycine + L-Methionine  (cytosol)
   Genes: k79_78_46

9. Aminopeptidase  Gly Ser
   L glycinylserine + H2O -> Glycine + L-Serine  (cytosol)
   Genes: k79_78_46

10. Aminopeptidase  His Gly
   H2O + L histidinylglycine -> Glycine + L-Histidine  (cytosol)
   Genes: k79_78_46

11. Aminopeptidase  His His
   H2O + L histidinylhistidine -> 2 L-Histidine  (cytosol)
   Genes: k79_78_46

12. Hydrolysis of glycylycine for uptake
   Glycylglycine + H2O -> 2 Glycine  (cytosol)
   Genes: k79_78_46
   MetaNetX MNXR100345

13. Hydrolysis of glycylphenylalanine, EC 3.4.11.2
   Glycylphenylalanine + H2O -> Glycine + L-Phenylalanine  (cytosol)
   Genes: k79_78_46
   MetaNetX MNXR143145

Subsystem: Alternate Carbon and Nitrogen source, Dipeptide Metabolism